Pyrimidine metabolism in an organism or community that the file does not name
Subsystem of B_fragilis_HM_713 (behzadk/ParaGEM), a genome-scale metabolic model of an organism or community that the file does not name. It holds 4 reactions and 3 genes.
The model file names no subsystems; reactions are grouped by the subsystem or pathway that their identifiers have in BiGG, VMH, KEGG or MetaCyc, so a group may be only a fragment of its pathway.

reaction | equation | compartment | EC | gene rule | PMID
DCMP deaminase | DCMP + H+ + H2O ⇌ DUMP + Ammonium | cytosol | 3.5.4.12 | EIY41622_1 | -
DCTP deaminase | CTP + H+ + H2O → Ammonium + UTP | cytosol | 3.5.4.13 | - | -
ITP:cytidine 5'-phosphotransferase | Cytidine + ITP → CMP + H+ + IDP | cytosol | 2.7.1.48 | EIY48405_1 | -
Uridine kinase (ITP:Uridine) | ITP + Uridine → H+ + IDP + UMP | cytosol | 2.7.1.48 | EIY48405_1 or EIY53144_1 | -